One subsystem of Mada106 (Talon-Jost/SynCom), a genome-scale metabolic model of an organism or community that the file does not name: 3 reactions and 1 gene.

1. rxn04674, EC 2.1.1.163
   S-Adenosyl-L-methionine + Demethylphylloquinone -> H+ + S-Adenosyl-homocysteine + Vitamin K1  (cytosol)
   Genes: gnl_DSMZ_unitig_0_quiver_consensus_439757_440443

2. S-adenosylmethione:2-demthylmenaquinole methyltransferase (menaquinone 8), EC 2.1.1.163
   S-Adenosyl-L-methionine + 2-Demethylmenaquinol 8 -> H+ + S-Adenosyl-homocysteine + Menaquinol 8  (cytosol)
   Genes: gnl_DSMZ_unitig_0_quiver_consensus_439757_440443

3. RXN-9220, EC 2.1.1.163
   S-Adenosyl-L-methionine + 2-[(2E,6E,10E,14E,18E)-3,7,11,15,19,23-hexamethyltetracosa-2,6,10,14,18,22-hexaen-1-yl]naphthalene-1,4-diol -> H+ + S-Adenosyl-homocysteine + Menaquinol6  (cytosol)
   Genes: gnl_DSMZ_unitig_0_quiver_consensus_439757_440443

Subsystem: menaquinol-8 biosynthesis